Pyrimidine metabolism in Sutterella parvirubra YIT 11816
Subsystem of 762967.3 (emmamglass/ProbioticsAndWomensHealth), a genome-scale metabolic model of Sutterella parvirubra YIT 11816. It holds 39 reactions and 37 genes.
The model file names no subsystems; reactions are grouped by the subsystem or pathway that their identifiers have in BiGG, VMH, KEGG or MetaCyc, so a group may be only a fragment of its pathway.
Gene identifiers with a prefix, such as sutk:FG381_05165, appear to be sequence matches in KEGG and can belong to other species.

1. Beta-ureidopropionase (rxn33392_c), EC 3.5.1.6
   3-Ureidopropanoate + H2O + 2 H+ → beta-Alanine + CO2 + NH3  (cytosol)
   Genes: sutk:FG381_05165 or sutt:SUTMEG_20840 or sutk:FG381_06705

2. 3-Ureidoisobutyrate amidohydrolase (rxn15490_c), EC 3.5.1.6
   3-Ureidoisobutyrate + H2O + 2 H+ → L-3-Amino-isobutyrate + CO2 + NH3  (cytosol)
   Genes: sutk:FG381_05165 or sutt:SUTMEG_20840 or sutk:FG381_06705

3. Dihydroorotase (rxn35449_c), EC 3.5.2.3
   N-Carbamoyl-L-aspartate + H+ ⇌ S-Dihydroorotate + H2O  (cytosol)
   Genes: sor:SOR_0985

4. (S)-dihydroorotate:quinone oxidoreductase (rxn31423_c), EC 1.3.5.2
   S-Dihydroorotate + Chinone ⇌ Orotate + Quinol  (cytosol)
   Genes: sutt:SUTMEG_05450

5. OPRT (rxn38243_c), EC 2.4.2.10
   Orotidylic acid + PPi + H+ ⇌ Orotate + PRPP  (cytosol)
   Genes: sutt:SUTMEG_16010 or sutk:FG381_07835

6. UMP diphosphorylase (rxn29942_c), EC 2.4.2.9
   Uracil + PRPP → PPi + H+ + UMP  (cytosol)
   Genes: sutt:SUTMEG_20700

7. Ump Kinase (rxn32095_c), EC 2.7.4.14, 2.7.4.22, 2.7.4.4
   UMP + ATP + H+ ⇌ ADP + UDP  (cytosol)
   Genes: sutt:SUTMEG_08080 or sutt:SUTMEG_20370

8. Rxnqt-4150 (rxn31059_c), EC 3.1.3.5
   H2O + UMP → Uridine + Phosphate  (cytosol)
   Genes: sutt:SUTMEG_19630 or sutt:SUTMEG_18400 or sutt:SUTMEG_01990

9. Cytidine Deaminase (rxn33463_c), EC 3.5.4.5
   H2O + H+ + Cytidine ⇌ NH3 + Uridine  (cytosol)
   Genes: dau:Daud_2046

10. (S)-Dihydroorotate:Nad+ Oxidoreductase (rxn01361_c), EC 1.3.1.14, 1.3.3.2
   NAD + S-Dihydroorotate ⇌ NADH + H+ + Orotate  (cytosol)
   Genes: shu:SHYC_08405

11. CARBPSYN-RXN (rxn38060_c), EC 6.3.5.5
   H2O + 2 ATP + L-Glutamine + H2CO3 → Carbamoylphosphate + 2 ADP + Phosphate + L-Glutamate + 2 H+  (cytosol)
   Genes: sutt:SUTMEG_12380 or sutt:SUTMEG_12390 or haxi:HAALTHF_04080n

12. Cytidine-5'-Monophosphate Phosphohydrolase (rxn32982_c), EC 3.1.3.5, 3.1.3.91
   CMP + H2O → Cytidine + Phosphate  (cytosol)
   Genes: sutt:SUTMEG_19630 or sutt:SUTMEG_18400 or sutt:SUTMEG_01990

13. ODCase (rxn38244_c), EC 4.1.1.23
   H+ + Orotidylic acid → CO2 + UMP  (cytosol)
   Genes: sutt:SUTMEG_03790

14. Cytidylate Kinase (rxn27766_c), EC 2.7.4.14, 2.7.4.25
   ATP + CMP + H+ ⇌ ADP + CDP  (cytosol)
   Genes: sutt:SUTMEG_20370

15. 2'-Deoxycytidine diphosphate:oxidized-thioredoxin 2'-oxidoreductase (rxn30430_c), EC 1.17.4.1
   CDP + trdrd ⇌ dCDP + H2O + trdox  (cytosol)
   Genes: pcag:NCTC12856_00668 or sutk:FG381_01630 or kcr:Kcr_0134 or sutk:FG381_01625

16. dCDP nucleotidohydrolase (rxn01221_c), EC 3.6.1.12, 3.6.1.6
   H2O + dCDP → Phosphate + 2 H+ + dCMP  (cytosol)
   Genes: jlv:G3257_04370

17. Dcmp Aminohydrolase (rxn31917_c), EC 3.5.4.12
   dCMP + H2O + H+ ⇌ dUMP + NH3  (cytosol)
   Genes: sutk:FG381_03875

18. 5'-Nucleotidase (Dump) (rxn29956_c), EC 3.1.3.5
   H2O + dUMP → Deoxyuridine + Phosphate  (cytosol)
   Genes: sutt:SUTMEG_19630 or sutt:SUTMEG_18400 or sutt:SUTMEG_01990

19. Deoxycytidine aminohydrolase (rxn01800_c), EC 3.5.4.14, 3.5.4.5
   H2O + H+ + Deoxycytidine ⇌ NH3 + Deoxyuridine  (cytosol)
   Genes: dau:Daud_2046

20. ATP:dUMP phosphotransferase (rxn30447_c), EC 2.7.4.4, 2.7.4.9
   ATP + H+ + dUMP ⇌ ADP + dUDP  (cytosol)
   Genes: sutt:SUTMEG_15600

21. 2'-Deoxyuridine 5'-diphosphate:oxidized-thioredoxin (rxn30431_c), EC 1.17.4.1
   UDP + trdrd ⇌ dUDP + trdox + H2O  (cytosol)
   Genes: pcag:NCTC12856_00668 or sutk:FG381_01630 or kcr:Kcr_0134 or sutk:FG381_01625

22. Dudp Phosphotransferase (rxn33340_c), EC 2.7.4.6
   ATP + dUDP ⇌ ADP + dUTP  (cytosol)
   Genes: sutk:FG381_05850

23. Dutp Pyrophosphatase (rxn32257_c), EC 3.6.1.19, 3.6.1.23
   dUTP + H2O → PPi + 2 H+ + dUMP  (cytosol)
   Genes: sutt:SUTMEG_05710 or sutt:SUTMEG_05230 or cst:CLOST_0588

24. 5,10-Methylenetetrahydrofolate:dUMP C-methyltransferase (rxn32556_c), EC 2.1.1.45
   5-10-Methylenetetrahydrofolate + dUMP → dTMP + Dihydrofolate  (cytosol)
   Genes: sutt:SUTMEG_18590

25. 5'-nucleotidase (dTMP) (rxn29955_c), EC 3.1.3.35, 3.1.3.5
   dTMP + H2O → Thymidine + Phosphate  (cytosol)
   Genes: sutt:SUTMEG_19630 or sutt:SUTMEG_18400 or sutt:SUTMEG_01990

26. Thymidylate Kinase (rxn33672_c), EC 2.7.4.12, 2.7.4.13, 2.7.4.9
   ATP + H+ + dTMP ⇌ dTDP + ADP  (cytosol)
   Genes: sutt:SUTMEG_15600

27. Dtdp Phosphotransferase (rxn32898_c), EC 2.7.4.6
   ATP + dTDP ⇌ TTP + ADP  (cytosol)
   Genes: sutk:FG381_05850

28. Thioredoxin Reductase (Nadph) (rxn32758_c), EC 1.6.4.5, 1.8.1.9
   NADPH + H+ + trdox ⇌ NADP + trdrd  (cytosol)
   Genes: rop:ROP_71870 or kol:Kole_0306 or chy:CHY_0560 or sutk:FG381_06930

29. 5'-Nucleotidase (Dcmp) (rxn29952_c), EC 3.1.3.-, 3.1.3.5
   H2O + dCMP → Deoxycytidine + Phosphate  (cytosol)
   Genes: sutt:SUTMEG_19630 or sutt:SUTMEG_18400 or sutt:SUTMEG_01990

30. Cytidylate Kinase (rxn28376_c), EC 2.7.4.14, 2.7.4.25
   ATP + H+ + dCMP ⇌ ADP + dCDP  (cytosol)
   Genes: sutt:SUTMEG_20370

31. Dcdp Phosphotransferase (rxn32308_c), EC 2.7.4.6
   ATP + dCDP ⇌ ADP + dCTP  (cytosol)
   Genes: sutk:FG381_05850

32. dCTP nucleotidohydrolase (rxn01222_c), EC 3.6.1.12, 3.6.1.65, 3.6.1.9
   dCTP + H2O → PPi + 2 H+ + dCMP  (cytosol)
   Genes: jlv:G3257_04370

33. ATP:CDP phosphotransferase (rxn32981_c), EC 2.7.4.6
   ATP + CDP ⇌ ADP + CTP  (cytosol)
   Genes: sutk:FG381_05850

34. 5-Methylcytosine aminohydrolase (rxn01025_c), EC 3.5.4.1
   5-Methylcytosine + H2O + H+ ⇌ Thymine + NH3  (cytosol)
   Genes: sutt:SUTMEG_16000

35. Cytosine aminohydrolase (rxn00717_c), EC 3.5.4.1
   Cytosine + H2O + H+ → NH3 + Uracil  (cytosol)
   Genes: sutt:SUTMEG_16000

36. ATP:UDP phosphotransferase (rxn33550_c), EC 2.7.4.6
   ATP + UDP ⇌ ADP + UTP  (cytosol)
   Genes: sutk:FG381_05850

37. CTP synthase (rxn33242_c), EC 6.3.4.2
   H2O + ATP + L-Glutamine + UTP → ADP + Phosphate + L-Glutamate + CTP + 2 H+  (cytosol)
   Genes: sutt:SUTMEG_06250

38. Utp:Ammonia Ligase (Adp-Forming) (rxn32058_c), EC 6.3.4.2
   ATP + NH3 + UTP → ADP + Phosphate + CTP + 2 H+  (cytosol)
   Genes: sutt:SUTMEG_06250

39. Atp:2'-Deoxy-5-Hydroxymethylcytidine-5'-Diphosphate Phosphotransferase (rxn00107_c), EC 2.7.4.6
   2'-Deoxy-5-hydroxymethylcytidine-5'-diphosphate + ATP ⇌ 2'-Deoxy-5-hydroxymethylcytidine-5'-triphosphate + ADP  (cytosol)
   Genes: sutk:FG381_05850

Genes: sutk:FG381_03875, sutk:FG381_05165, sutt:SUTMEG_20840, sutk:FG381_06705, sor:SOR_0985, sutt:SUTMEG_12380, sutt:SUTMEG_12390, haxi:HAALTHF_04080n, pcag:NCTC12856_00668, sutk:FG381_01630, kcr:Kcr_0134, sutk:FG381_01625, sutt:SUTMEG_16010, sutk:FG381_07835, sutt:SUTMEG_08080, sutt:SUTMEG_20370, sutt:SUTMEG_19630, sutt:SUTMEG_18400, sutt:SUTMEG_01990, sutt:SUTMEG_20700, sutt:SUTMEG_15600, sutt:SUTMEG_03790, jlv:G3257_04370, sutt:SUTMEG_05450, sutt:SUTMEG_05710, sutt:SUTMEG_05230, cst:CLOST_0588, sutt:SUTMEG_16000, sutt:SUTMEG_06250, rop:ROP_71870, kol:Kole_0306, chy:CHY_0560, sutk:FG381_06930, shu:SHYC_08405, sutt:SUTMEG_18590, sutk:FG381_05850, dau:Daud_2046